One subsystem of AGORA2 Salmonella enterica subsp enterica serovar Enteritidis str 607308 16, a genome-scale metabolic model of Salmonella enterica subsp enterica serovar Enteritidis str 607308 16, version 2.01: 4 reactions and 3 genes.

reaction | equation | compartment | EC | gene rule | PMID
Aminobutyraldehyde Dehydrogenase | 4-Aminobutanal + H2O + NAD+ => 4-Aminobutanoate + 2 H+ + NADH | cytosol | 1.2.1.-, 1.2.1.19, 1.2.1.3 | SEEE0816_RS43135 or SEEE0816_RS39070 | -
4-Aminobutyraldehyde:nad[c]+ oxidoreductase | 4-Aminobutanal + H2O + NADP+ <=> 4-Aminobutanoate + 2 H+ + NADPH | cytosol | 1.2.1.3 | SEEE0816_RS43135 | -
Aspartate 1-Decarboxylase | L-aspartate + H+ => beta-alanine + CO2 | cytosol | 4.1.1.11, 4.1.1.15 | 887068.3.1481.peg | -
Beta-Aminopropion Aldehyde:NAD+ Oxidoreductase | beta-Aminopropion aldehyde + H2O + NAD+ => beta-alanine + 2 H+ + NADH | cytosol | - | SEEE0816_RS43135 | -

Genes: SEEE0816_RS43135, SEEE0816_RS39070, 887068.3.1481.peg

Subsystem: Beta-alanine metabolism